Cysteine and methionine metabolism - Burkholderia mallei ATCC 23344
KEGG pathway bma00270
Organism: Burkholderia mallei ATCC 23344 (Prokaryotes > Bacteria > Betaproteobacteria > Burkholderia)
The steps and any description are KEGG's general ones. This genome's genes are matched to them by orthology.
Class: Metabolism > Amino acid metabolism

Methionine biosynthesis, aspartate => homoserine => methionine (module M00017, partly present)
Step 1: L-Aspartate => 4-Phospho-L-aspartate. ATP + L-Aspartate <=> ADP + 4-Phospho-L-aspartate (R00480, EC 2.7.2.4). Catalysed by aspartate kinase: BMA1652.
Step 2: 4-Phospho-L-aspartate => L-Aspartate 4-semialdehyde. L-Aspartate 4-semialdehyde + Orthophosphate + NADP+ <=> 4-Phospho-L-aspartate + NADPH + H+ (R02291, EC 1.2.1.11). Catalysed by aspartate-semialdehyde dehydrogenase: asd (BMAA1725).
Step 3: L-Aspartate 4-semialdehyde <=> L-Homoserine. L-Homoserine + NAD+ <=> L-Aspartate 4-semialdehyde + NADH + H+ (R01773, EC 1.1.1.3). Catalysed by homoserine dehydrogenase: hom (BMA1385). Alternatively: L-Homoserine + NADP+ <=> L-Aspartate 4-semialdehyde + NADPH + H+ (R01775, EC 1.1.1.3). Catalysed by homoserine dehydrogenase: hom.
Step 4: L-Homoserine <=> O-Succinyl-L-homoserine. Succinyl-CoA + L-Homoserine <=> CoA + O-Succinyl-L-homoserine (R01777, EC 2.3.1.46). Catalysed by homoserine O-acetyltransferase/O-succinyltransferase: BMA3246.
Step 5: O-Succinyl-L-homoserine => L-Cystathionine. Reaction R03260. No gene is listed for this step.
Step 6: From the product of step 3: L-Homoserine => O-Phospho-L-homoserine. Reaction R01771. No gene is listed for this step.
Step 7: O-Phospho-L-homoserine => L-Cystathionine. Reaction R13363. No gene is listed for this step.
Step 8: L-Cystathionine => L-Homocysteine. L-Cystathionine + H2O <=> L-Homocysteine + Ammonia + Pyruvate (R01286, EC 4.4.1.13). Catalysed by cysteine-S-conjugate beta-lyase: metC (BMA1314).
Step 9: L-Homocysteine => L-Methionine. 5-Methyltetrahydropteroyltri-L-glutamate + L-Homocysteine <=> Tetrahydropteroyltri-L-glutamate + L-Methionine (R04405, EC 2.1.1.14). Catalysed by 5-methyltetrahydropteroyltriglutamate--homocysteine methyltransferase: metE (BMA0467).

Methionine degradation (module M00035, partly present)
Step 1: L-Methionine => S-Adenosyl-L-methionine. Orthophosphate + Diphosphate + S-Adenosyl-L-methionine <=> ATP + L-Methionine + H2O (R00177, EC 2.5.1.6). Catalysed by S-adenosylmethionine synthetase: metK (BMA3262).
Step 2: S-Adenosyl-L-methionine => S-Adenosyl-L-homocysteine. Reaction R04858. No gene is listed for this step.
Step 3: S-Adenosyl-L-homocysteine => L-Homocysteine. S-Adenosyl-L-homocysteine + H2O <=> Adenosine + L-Homocysteine (R00192, EC 3.13.2.1). Catalysed by adenosylhomocysteinase: ahcY (BMA2842).
Step 4: L-Serine + L-Homocysteine => L-Cystathionine. Reaction R01290. No gene is listed for this step.

Further reactions
- S-Adenosylmethioninamine => 5'-Methylthioadenosine. S-Adenosylmethioninamine + Putrescine <=> 5'-Methylthioadenosine + Spermidine (R01920, EC 2.5.1.16). Catalysed by spermidine synthase: BMA2470.
- 5'-Methylthioadenosine => 5-Methylthio-D-ribose. 5'-Methylthioadenosine + H2O <=> Adenine + 5-Methylthio-D-ribose (R01401, EC 3.2.2.9). Catalysed by adenosylhomocysteine nucleosidase: BMA0929.
- 5'-Methylthioadenosine => S-Methyl-5-thio-D-ribose 1-phosphate. 5'-Methylthioadenosine + Orthophosphate <=> Adenine + S-Methyl-5-thio-D-ribose 1-phosphate (R01402, EC 2.4.2.28). Catalysed by purine-nucleoside/S-methyl-5'-thioadenosine phosphorylase / adenosine deaminase: BMA1323.
- 4-Methylthio-2-oxobutanoic acid => L-Methionine. 4-Methylthio-2-oxobutanoic acid + L-Glutamate <=> L-Methionine + 2-Oxoglutarate (R07396, EC 2.6.1.57). Catalysed by aromatic-amino-acid transaminase: tyrB-1 (BMAA0667), tyrB-2 (BMAA0879).
- S-Adenosyl-L-homocysteine => S-Ribosyl-L-homocysteine. S-Adenosyl-L-homocysteine + H2O <=> S-Ribosyl-L-homocysteine + Adenine (R00194, EC 3.2.2.9). Catalysed by adenosylhomocysteine nucleosidase: BMA0929.
- L-Serine <=> O-Acetyl-L-serine. L-Serine + Acetyl-CoA <=> O-Acetyl-L-serine + CoA (R00586, EC 2.3.1.30). Catalysed by serine O-acetyltransferase: cysE (BMA1662), BMAA0041, BMAA0930.
- L-Methionine => Methanethiol. L-Methionine + H2O <=> Methanethiol + Ammonia + 2-Oxobutanoate (R00654, EC 4.4.1.11). Catalysed by methionine-gamma-lyase: BMAA1317.
- Methanethiol => L-Methionine. O-Acetyl-L-homoserine + Methanethiol <=> L-Methionine + Acetate (R00651, EC 2.5.1.49). Catalysed by O-acetylhomoserine (thiol)-lyase: BMAA1890.
- S-Adenosyl-L-methionine => N-Acyl-L-homoserine lactone + 5'-Methylthioadenosine. Acyl-[acyl-carrier protein] + S-Adenosyl-L-methionine <=> Acyl-carrier protein + 5'-Methylthioadenosine + N-Acyl-L-homoserine lactone (R08940, EC 2.3.1.184). Catalysed by acyl homoserine lactone synthase: BMAA1347; acyl homoserine lactone synthase: BMAA1577.
- L-Homoserine => O-Acetyl-L-homoserine. Acetyl-CoA + L-Homoserine <=> CoA + O-Acetyl-L-homoserine (R01776, EC 2.3.1.31). Catalysed by homoserine O-acetyltransferase/O-succinyltransferase: BMA3246.
- O-Acetyl-L-homoserine => L-Homocysteine. O-Acetyl-L-homoserine + Hydrogen sulfide <=> L-Homocysteine + Acetate (R01287, EC 2.5.1.49). Catalysed by O-acetylhomoserine (thiol)-lyase: BMAA1890.
- O-Acetyl-L-homoserine => L-Homocysteine. O-Acetyl-L-homoserine + Thiosulfate + Thioredoxin + H+ <=> L-Homocysteine + Sulfite + Thioredoxin disulfide + Acetate (R02026). Catalysed by O-acetylhomoserine (thiol)-lyase: BMAA1890.
- 2-Oxobutanoate <=> (S)-2-Aminobutanoate. (S)-2-Aminobutanoate + 2-Oxoglutarate <=> 2-Oxobutanoate + L-Glutamate (R10991, EC 2.6.1.42). Catalysed by branched-chain amino acid aminotransferase: ilvE (BMA0293).
- (S)-2-Aminobutanoate => gamma-L-Glutamyl-L-2-aminobutyrate. ATP + L-Glutamate + (S)-2-Aminobutanoate <=> ADP + Orthophosphate + gamma-L-Glutamyl-L-2-aminobutyrate (R10993, EC 6.3.2.2). Catalysed by glutamate---cysteine ligase: gshA (BMA0117), BMA3215.
- O-Succinyl-L-homoserine => L-Homocysteine. O-Succinyl-L-homoserine + Hydrogen sulfide <=> L-Homocysteine + Succinate (R01288, EC 2.5.1.-). Catalysed by O-succinylhomoserine sulfhydrylase: metZ (BMAA1713).
- L-Cysteine <=> Pyruvate. L-Cysteine + H2O <=> Hydrogen sulfide + Pyruvate + Ammonia (R00782, EC 4.4.1.13). Catalysed by cysteine-S-conjugate beta-lyase: metC.
- Mercaptopyruvate => Pyruvate. Mercaptopyruvate + Thioredoxin <=> Hydrogen sulfide + Pyruvate + Thioredoxin disulfide (R03105, EC 2.8.1.2). Catalysed by thiosulfate/3-mercaptopyruvate sulfurtransferase: BMAA0325.
- D-Cysteine => Pyruvate. D-Cysteine + H2O <=> Hydrogen sulfide + Ammonia + Pyruvate (R01874, EC 4.4.1.15). Catalysed by D-cysteine desulfhydrase: dcyD (BMA2137).
- L-Cystine => Thiocysteine. L-Cystine + H2O <=> Pyruvate + Ammonia + Thiocysteine (R02408, EC 4.4.1.13). Catalysed by cysteine-S-conjugate beta-lyase: metC.
- L-Serine => Dehydroalanine. L-Serine <=> Dehydroalanine + H2O (R00590, EC 4.3.1.17). Catalysed by L-serine dehydratase: sdaA (BMA2991).
- O-Phospho-L-serine <=> 3-Phosphonooxypyruvate. O-Phospho-L-serine + 2-Oxoglutarate <=> 3-Phosphonooxypyruvate + L-Glutamate (R04173, EC 2.6.1.52). Catalysed by phosphoserine aminotransferase: serC-1 (BMA0433), serC-2 (BMA1625).
- 3-Phosphonooxypyruvate <=> 3-Phospho-D-glycerate. 3-Phospho-D-glycerate + NAD+ <=> 3-Phosphonooxypyruvate + NADH + H+ (R01513, EC 1.1.1.95). Catalysed by D-3-phosphoglycerate dehydrogenase / 2-oxoglutarate reductase: BMA0137.
- 1-Aminocyclopropane-1-carboxylate => 2-Oxobutanoate. 1-Aminocyclopropane-1-carboxylate + H2O <=> 2-Oxobutanoate + Ammonia (R00997, EC 3.5.99.7). Catalysed by 1-aminocyclopropane-1-carboxylate deaminase: BMAA0952.
- O-Acetyl-L-serine => S-Sulfo-L-cysteine. O-Acetyl-L-serine + Thiosulfate <=> S-Sulfo-L-cysteine + Acetate (R03132, EC 2.5.1.144). Catalysed by S-sulfo-L-cysteine synthase (O-acetyl-L-serine-dependent): cysM (BMA0418).
- (2R)-3-Sulfolactate <=> 3-Sulfopyruvate. (2R)-3-Sulfolactate + NAD+ <=> 3-Sulfopyruvate + NADH + H+ (R07136, EC 1.1.1.37). Catalysed by malate dehydrogenase: mdh (BMAA1751).
